One subsystem of EMBL GEMs Corynebacterium kroppenstedtii DSM 44385, a genome-scale metabolic model of Corynebacterium kroppenstedtii DSM 44385: 3 reactions and 2 genes.
The model file names no subsystems; reactions are grouped by the subsystem or pathway that their identifiers have in BiGG, VMH, KEGG or MetaCyc, so a group may be only a fragment of its pathway.

- Nicotinamide adenine dinucleotide + R Acetoin -> H+ + Nicotinamide adenine dinucleotide - reduced + Diacetyl in the cytosol. Acetoin dehydrogenase (EC 1.1.1.303), encoded by CKROP_RS07075 [WP_012732050_1].
- Nicotinamide adenine dinucleotide phosphate + R Acetoin -> H+ + Nicotinamide adenine dinucleotide phosphate - reduced + Diacetyl in the cytosol. Acetoin dehydrogenase, encoded by CKROP_RS07075 [WP_012732050_1].
- CO2 + H2O <-> H+ + Bicarbonate in the cytosol. HCO3 equilibration reaction (EC 4.2.1.1), encoded by CKROP_RS01615 [WP_012731006_1] (can also be spontaneous).

Genes: CKROP_RS07075, CKROP_RS01615

Subsystem: Butanoate metabolism